Arginine and proline metabolism in Streptococcus pneumoniae GA44452
Subsystem of AGORA2 Streptococcus pneumoniae GA44452, a genome-scale metabolic model of Streptococcus pneumoniae GA44452, version 2.01. It holds 14 reactions and 10 genes.

1. 5-deoxyadenosine nuclosidase
   5-Deoxyadenosine + H2O → 5-deoxyribose + Adenine  (cytosol)

2. Adenosylmethionine Decarboxylase, EC 4.1.1.50
   S-Adenosyl-L-methionine + H+ → S-Adenosylmethioninamine + CO2  (cytosol)

3. Arginine deiminase, EC 3.5.3.6
   L-arginine + H2O → L-citrulline + Ammonium  (cytosol)
   Genes: SPAR84_RS13805

4. arginine decarboxylase, EC 4.1.1.19
   L-arginine + H+ → agmatinium(2+) + CO2  (cytosol)
   Genes: SPAR84_RS08355

5. Agmantine deiminase, EC 3.5.3.12
   agmatinium(2+) + H2O → N-Carbamoylputrescine + Ammonium  (cytosol)
   Genes: SPAR84_RS08385

6. Carbamate kinase, EC 2.7.2.2
   ATP + CO2 + Ammonium ⇌ ADP + Carbamoyl phosphate + 2 H+  (cytosol)
   Genes: SPAR84_RS13815

7. L-Erythro-4-Hydroxyglutamate:2-Oxoglutarate Aminotransferase, EC 2.6.1.1
   2-Oxoglutarate + erythro-4-hydroxy-L-glutamate(1-) → 4-hydroxy-2-oxoglutarate(2-) + L-glutamate  (cytosol)
   Genes: SPAR84_RS10665

8. 2-dehydro-3-deoxy-phosphogluconate aldolase, EC 4.1.2.14
   4-hydroxy-2-oxoglutarate(2-) ⇌ glyoxylate + Pyruvate  (cytosol)
   Genes: SPAR84_RS05015 and SPAR84_RS05015

9. glutamate 5-kinase, EC 2.7.2.11
   ATP + L-glutamate → ADP + L-Glutamate 5-phosphate  (cytosol)
   Genes: 760825.3.1052.peg

10. Glutamate-5-semialdehyde dehydrogenase, reversible, EC 1.2.1.41
   L-Glutamate 5-phosphate + H+ + NADPH ⇌ L-Glutamate 5-semialdehyde + NADP+ + phosphate  (cytosol)
   Genes: 760825.3.1053.peg

11. methylthioadenosine nucleosidase, EC 3.2.2.16
   5-Methylthioadenosine + H2O → 5-Methylthio-D-ribose + Adenine  (cytosol)
   Genes: SPAR84_RS08705 and SPAR84_RS08705

12. ornithine transaminase, EC 2.6.1.13
   2-Oxoglutarate + Ornithine → L-Glutamate 5-semialdehyde + L-glutamate  (cytosol)

13. L-ProlineNADP+ 5-oxidoreductase, EC 1.5.1.2
   NADP+ + L-proline ⇌ 1-Pyrroline-5-carboxylate + 2 H+ + NADPH  (cytosol)
   Genes: SPAR84_RS08440

14. L-ProlineNAD+ 5-Oxidoreductase, EC 1.5.1.2, 1.5.99.8
   NAD+ + L-proline → 1-Pyrroline-5-carboxylate + 2 H+ + NADH  (cytosol)
   Genes: SPAR84_RS08440